ArabidopsisCoreModel (emilpaulitz/PCM): Calvin-Benson cycle,MetaCyc:Calvin-Benson-Bassham cycle
Organism: Arabidopsis thaliana
3 reactions and 7 genes.

1. D-glyceraldehyde-3-phosphate:NADP+ oxidoreductase (phosphorylating) (R01063), EC 1.2.1.13, 1.2.1.59
   H+ + NADPH + 3-Phospho-D-glyceroyl phosphate -> Orthophosphate + D-Glyceraldehyde 3-phosphate + NADP+  (chloroplast)
   Genes: GAPA-2 or GAPA or (GAPA-2 and GAPB) or (GAPA-2 and GAPA) or (GAPB and GAPA)

2. sedoheptulose 1,7-bisphosphate D-glyceraldehyde-3-phosphate-lyase (R01829), EC 4.1.2.13
   Sedoheptulose 1,7-bisphosphate <-> Dihydroxyacetone phosphate + Erythrose 4-phosphate  (chloroplast)
   Genes: PDE345 or FBA1 or FBA2

3. Sedoheptulose 1,7-bisphosphate 1-phosphohydrolase (R01845), EC 3.1.3.11, 3.1.3.37
   H2O + Sedoheptulose 1,7-bisphosphate -> Orthophosphate + Sedoheptulose 7-phosphate  (chloroplast)
   Genes: SBPASE

Genes: GAPA-2, GAPA, GAPB, PDE345, FBA1, FBA2, SBPASE